One subsystem of Mergem of  translated to metanetx (mergem v1.1.0) (natJimenez/eukaryo_methods), a genome-scale metabolic model of an organism or community that the file does not name: 10 reactions and 35 genes.

- CDP + a reduced thioredoxin => dCDP + an oxidized thioredoxin + H2O in the cytosol. CDP reductase, encoded by gp_EGW__ZERO____NINE____NINE____EIGHT____SEVEN______FOUR____SIX______ONE__ or gp_EGV__NINE____SIX____TWO____NINE____ZERO______FOUR____SIX______ONE__ or gp_EGW__ZERO____ZERO____ZERO____ONE____FIVE______FOUR____SIX______ONE__ or gp_EGW__ZERO____NINE____FIVE____SIX____FIVE______FOUR____SIX______ONE__.
- dCDP + ATP => dCTP + ADP in the cytosol. dCDP kinase, encoded by gp_EGW__ZERO____FIVE____FOUR____SIX____SEVEN______FOUR____SIX______ONE__ or gp_EGW__ZERO____TWO____SIX____SIX____ZERO______FOUR____SIX______ONE__ or gp_EGV__NINE____EIGHT____EIGHT____FIVE____THREE______FOUR____SIX______ONE__ or gp_EGW__ZERO____FOUR____THREE____SIX____FIVE______FOUR____SIX______ONE__ or gp_EGV__NINE____NINE____SEVEN____FIVE____ONE______FOUR____SIX______ONE__ or gp_EGV__NINE____FIVE____ZERO____FIVE____TWO______FOUR____SIX______ONE__ or gp_EGW__ZERO____THREE____FOUR____SEVEN____SEVEN______FOUR____SIX______ONE__ or gp_EGW__ZERO____EIGHT____TWO____SIX____EIGHT______FOUR____SIX______ONE__ or gp_EGW__ZERO____EIGHT____TWO____SIX____SEVEN______FOUR____SIX______ONE__ or gp_EGW__ZERO____SIX____ZERO____SEVEN____EIGHT______FOUR____SIX______ONE__ or gp_EGW__ZERO____SEVEN____SIX____SEVEN____FOUR______FOUR____SIX______ONE__ or gp_EGV__NINE____EIGHT____SEVEN____FOUR____SEVEN______FOUR____SIX______ONE__ or gp_EGW__ZERO____TWO____ZERO____EIGHT____SEVEN______FOUR____SIX______ONE__ or gp_EGV__NINE____THREE____FIVE____EIGHT____EIGHT______FOUR____SIX______ONE__ or gp_EGV__NINE____TWO____ONE____FOUR____TWO______FOUR____SIX______ONE__ or gp_EGW__ONE____ONE____TWO____SIX____ONE______FOUR____SIX______ONE__ or gp_EGW__ONE____THREE____NINE____THREE____THREE______FOUR____SIX______ONE__ or gp_EGW__ZERO____FOUR____FOUR____TWO____FIVE______FOUR____SIX______ONE__ or gp_EGW__ONE____ONE____ZERO____ZERO____NINE______FOUR____SIX______ONE__ or gp_EGW__ZERO____ONE____TWO____FIVE____FIVE______FOUR____SIX______ONE__.
- CDP + a reduced NrdH glutaredoxin-like protein => dCDP + an oxidized NrdH glutaredoxin-like protein + H2O in the cytosol. 2'-deoxycytidine diphosphate:oxidized NrdH glutaredoxin-like protein oxidoreductase, encoded by gp_EGW__ZERO____NINE____NINE____EIGHT____SEVEN______FOUR____SIX______ONE__ or gp_EGV__NINE____SIX____TWO____NINE____ZERO______FOUR____SIX______ONE__ or gp_EGW__ZERO____ZERO____ZERO____ONE____FIVE______FOUR____SIX______ONE__ or gp_EGW__ZERO____NINE____FIVE____SIX____FIVE______FOUR____SIX______ONE__.
- UDP + a reduced NrdH glutaredoxin-like protein => dUDP + an oxidized NrdH glutaredoxin-like protein + H2O in the cytosol. 2'-deoxyuridine 5'-diphosphate:oxidized NrdH glutaredoxin-like protein oxidoreductase, encoded by gp_EGW__ZERO____NINE____NINE____EIGHT____SEVEN______FOUR____SIX______ONE__ or gp_EGW__ZERO____NINE____FIVE____SIX____FIVE______FOUR____SIX______ONE__ or gp_EGV__NINE____SIX____TWO____NINE____ZERO______FOUR____SIX______ONE__ or gp_EGW__ZERO____ZERO____ZERO____ONE____FIVE______FOUR____SIX______ONE__.
- dUDP + ATP => dUTP + ADP in the cytosol. nucleoside diphosphate kinase, encoded by gp_EGW__ZERO____FIVE____FOUR____SIX____SEVEN______FOUR____SIX______ONE__ or gp_EGW__ZERO____TWO____SIX____SIX____ZERO______FOUR____SIX______ONE__ or gp_EGV__NINE____EIGHT____EIGHT____FIVE____THREE______FOUR____SIX______ONE__ or gp_EGW__ZERO____FOUR____THREE____SIX____FIVE______FOUR____SIX______ONE__ or gp_EGV__NINE____NINE____SEVEN____FIVE____ONE______FOUR____SIX______ONE__ or gp_EGW__ZERO____THREE____FOUR____SEVEN____SEVEN______FOUR____SIX______ONE__ or gp_EGV__NINE____FIVE____ZERO____FIVE____TWO______FOUR____SIX______ONE__ or gp_EGW__ZERO____EIGHT____TWO____SIX____SEVEN______FOUR____SIX______ONE__ or gp_EGW__ZERO____EIGHT____TWO____SIX____EIGHT______FOUR____SIX______ONE__ or gp_EGW__ZERO____SIX____ZERO____SEVEN____EIGHT______FOUR____SIX______ONE__ or gp_EGW__ZERO____SEVEN____SIX____SEVEN____FOUR______FOUR____SIX______ONE__ or gp_EGV__NINE____EIGHT____SEVEN____FOUR____SEVEN______FOUR____SIX______ONE__ or gp_EGW__ZERO____TWO____ZERO____EIGHT____SEVEN______FOUR____SIX______ONE__ or gp_EGV__NINE____THREE____FIVE____EIGHT____EIGHT______FOUR____SIX______ONE__ or gp_EGV__NINE____TWO____ONE____FOUR____TWO______FOUR____SIX______ONE__ or gp_EGW__ONE____ONE____TWO____SIX____ONE______FOUR____SIX______ONE__ or gp_EGW__ONE____THREE____NINE____THREE____THREE______FOUR____SIX______ONE__ or gp_EGW__ZERO____FOUR____FOUR____TWO____FIVE______FOUR____SIX______ONE__ or gp_EGW__ONE____ONE____ZERO____ZERO____NINE______FOUR____SIX______ONE__ or gp_EGW__ZERO____ONE____TWO____FIVE____FIVE______FOUR____SIX______ONE__.
- dUTP + H2O => H+ + dUMP + diphosphate in the cytosol. nucleoside triphosphate diphosphatase, encoded by gp_EGW__ZERO____FOUR____SEVEN____ONE____FIVE______FOUR____SIX______ONE__ or gp_EGV__NINE____FIVE____EIGHT____ZERO____ZERO______FOUR____SIX______ONE__ or gp_EGV__NINE____TWO____FOUR____TWO____EIGHT______FOUR____SIX______ONE__ or gp_EGV__NINE____SEVEN____ONE____THREE____FOUR______FOUR____SIX______ONE__ or gp_EGW__ONE____THREE____SIX____ZERO____SEVEN______FOUR____SIX______ONE__ or gp_EGW__ZERO____FOUR____SEVEN____ONE____FOUR______FOUR____SIX______ONE__ or gp_EGW__ZERO____NINE____EIGHT____FOUR____SEVEN______FOUR____SIX______ONE__ or gp_EGW__ZERO____FIVE____SIX____FIVE____SIX______FOUR____SIX______ONE__.
- a 5,10-methylenetetrahydrofolate + dUMP => dTMP + a 7,8-dihydrofolate in the cytosol. thymidylate synthase, encoded by gp_EGW__ZERO____THREE____FIVE____EIGHT____SEVEN______FOUR____SIX______ONE__ or gp_EGW__ONE____FOUR____THREE____EIGHT____FIVE______FOUR____SIX______ONE__.
- ATP + dTMP => ADP + dTDP in the cytosol. thymidylate kinase, encoded by gp_EGV__NINE____FIVE____THREE____THREE____SEVEN______FOUR____SIX______ONE__ or gp_EGW__ZERO____ONE____TWO____FIVE____FIVE______FOUR____SIX______ONE__.
- dTDP + ATP => dTTP + ADP in the cytosol. nucleoside diphosphate kinase, encoded by gp_EGW__ZERO____FIVE____FOUR____SIX____SEVEN______FOUR____SIX______ONE__ or gp_EGW__ZERO____TWO____SIX____SIX____ZERO______FOUR____SIX______ONE__ or gp_EGV__NINE____EIGHT____EIGHT____FIVE____THREE______FOUR____SIX______ONE__ or gp_EGW__ZERO____FOUR____THREE____SIX____FIVE______FOUR____SIX______ONE__ or gp_EGV__NINE____NINE____SEVEN____FIVE____ONE______FOUR____SIX______ONE__ or gp_EGV__NINE____FIVE____ZERO____FIVE____TWO______FOUR____SIX______ONE__ or gp_EGW__ZERO____EIGHT____TWO____SIX____SEVEN______FOUR____SIX______ONE__ or gp_EGW__ZERO____EIGHT____TWO____SIX____EIGHT______FOUR____SIX______ONE__ or gp_EGW__ZERO____THREE____FOUR____SEVEN____SEVEN______FOUR____SIX______ONE__ or gp_EGW__ZERO____SIX____ZERO____SEVEN____EIGHT______FOUR____SIX______ONE__ or gp_EGW__ZERO____SEVEN____SIX____SEVEN____FOUR______FOUR____SIX______ONE__ or gp_EGV__NINE____EIGHT____SEVEN____FOUR____SEVEN______FOUR____SIX______ONE__ or gp_EGW__ZERO____TWO____ZERO____EIGHT____SEVEN______FOUR____SIX______ONE__ or gp_EGV__NINE____TWO____ONE____FOUR____TWO______FOUR____SIX______ONE__ or gp_EGV__NINE____THREE____FIVE____EIGHT____EIGHT______FOUR____SIX______ONE__ or gp_EGW__ONE____ONE____TWO____SIX____ONE______FOUR____SIX______ONE__ or gp_EGW__ONE____THREE____NINE____THREE____THREE______FOUR____SIX______ONE__ or gp_EGW__ZERO____FOUR____FOUR____TWO____FIVE______FOUR____SIX______ONE__ or gp_EGW__ONE____ONE____ZERO____ZERO____NINE______FOUR____SIX______ONE__ or gp_EGW__ZERO____ONE____TWO____FIVE____FIVE______FOUR____SIX______ONE__.
- a reduced thioredoxin + UDP => dUDP + an oxidized thioredoxin + H2O in the cytosol. UDP reductase, encoded by gp_EGW__ZERO____NINE____NINE____EIGHT____SEVEN______FOUR____SIX______ONE__ or gp_EGW__ZERO____NINE____FIVE____SIX____FIVE______FOUR____SIX______ONE__ or gp_EGV__NINE____SIX____TWO____NINE____ZERO______FOUR____SIX______ONE__ or gp_EGW__ZERO____ZERO____ZERO____ONE____FIVE______FOUR____SIX______ONE__.

Genes: gp_EGW__ZERO____NINE____NINE____EIGHT____SEVEN______FOUR____SIX______ONE__, gp_EGV__NINE____SIX____TWO____NINE____ZERO______FOUR____SIX______ONE__, gp_EGW__ZERO____ZERO____ZERO____ONE____FIVE______FOUR____SIX______ONE__, gp_EGW__ZERO____NINE____FIVE____SIX____FIVE______FOUR____SIX______ONE__, gp_EGW__ZERO____FIVE____FOUR____SIX____SEVEN______FOUR____SIX______ONE__, gp_EGW__ZERO____TWO____SIX____SIX____ZERO______FOUR____SIX______ONE__, gp_EGV__NINE____EIGHT____EIGHT____FIVE____THREE______FOUR____SIX______ONE__, gp_EGW__ZERO____FOUR____THREE____SIX____FIVE______FOUR____SIX______ONE__, gp_EGV__NINE____NINE____SEVEN____FIVE____ONE______FOUR____SIX______ONE__, gp_EGV__NINE____FIVE____ZERO____FIVE____TWO______FOUR____SIX______ONE__, gp_EGW__ZERO____THREE____FOUR____SEVEN____SEVEN______FOUR____SIX______ONE__, gp_EGW__ZERO____EIGHT____TWO____SIX____EIGHT______FOUR____SIX______ONE__, gp_EGW__ZERO____EIGHT____TWO____SIX____SEVEN______FOUR____SIX______ONE__, gp_EGW__ZERO____SIX____ZERO____SEVEN____EIGHT______FOUR____SIX______ONE__, gp_EGW__ZERO____SEVEN____SIX____SEVEN____FOUR______FOUR____SIX______ONE__, gp_EGV__NINE____EIGHT____SEVEN____FOUR____SEVEN______FOUR____SIX______ONE__, gp_EGW__ZERO____TWO____ZERO____EIGHT____SEVEN______FOUR____SIX______ONE__, gp_EGV__NINE____THREE____FIVE____EIGHT____EIGHT______FOUR____SIX______ONE__, gp_EGV__NINE____TWO____ONE____FOUR____TWO______FOUR____SIX______ONE__, gp_EGW__ONE____ONE____TWO____SIX____ONE______FOUR____SIX______ONE__, gp_EGW__ONE____THREE____NINE____THREE____THREE______FOUR____SIX______ONE__, gp_EGW__ZERO____FOUR____FOUR____TWO____FIVE______FOUR____SIX______ONE__, gp_EGW__ONE____ONE____ZERO____ZERO____NINE______FOUR____SIX______ONE__, gp_EGW__ZERO____ONE____TWO____FIVE____FIVE______FOUR____SIX______ONE__, gp_EGV__NINE____FIVE____THREE____THREE____SEVEN______FOUR____SIX______ONE__, gp_EGW__ZERO____FOUR____SEVEN____ONE____FIVE______FOUR____SIX______ONE__, gp_EGV__NINE____FIVE____EIGHT____ZERO____ZERO______FOUR____SIX______ONE__, gp_EGV__NINE____TWO____FOUR____TWO____EIGHT______FOUR____SIX______ONE__, gp_EGV__NINE____SEVEN____ONE____THREE____FOUR______FOUR____SIX______ONE__, gp_EGW__ONE____THREE____SIX____ZERO____SEVEN______FOUR____SIX______ONE__, gp_EGW__ZERO____FOUR____SEVEN____ONE____FOUR______FOUR____SIX______ONE__, gp_EGW__ZERO____NINE____EIGHT____FOUR____SEVEN______FOUR____SIX______ONE__, gp_EGW__ZERO____FIVE____SIX____FIVE____SIX______FOUR____SIX______ONE__, gp_EGW__ZERO____THREE____FIVE____EIGHT____SEVEN______FOUR____SIX______ONE__, gp_EGW__ONE____FOUR____THREE____EIGHT____FIVE______FOUR____SIX______ONE__

Subsystem: superpathway of pyrimidine deoxyribonucleotides de novo biosynthesis (E. coli)